One subsystem of EMBL GEMs Methylotenera versatilis 79, a genome-scale metabolic model of Methylotenera versatilis 79: 4 reactions and 5 genes.
The model file names no subsystems; reactions are grouped by the subsystem or pathway that their identifiers have in BiGG, VMH, KEGG or MetaCyc, so a group may be only a fragment of its pathway.

1. Adenosine 5'-phosphosulfate reductase;, EC 1.8.4.10
   Adenosine 5'-phosphosulfate + Reduced thioredoxin → AMP + 2 H+ + Sulfite + Oxidized thioredoxin  (cytosol)
   Genes: WP_020168591.1

2. Sulfite reductase (NADPH2), EC 1.8.1.2
   5 H+ + 3 NADPH + Sulfite → 3 H2O + Hydrogen sulfide + 3 NADP+  (cytosol)
   Genes: WP_020166733.1 and WP_020168589.1

3. FMNH2 dependent monooxygenase
   Reduced FMN + O2 + Taurine → Aminoacetaldehyde + FMN + H+ + H2O + Sulfite  (cytosol)
   Genes: WP_020168364.1

4. Aminoacetaldehyde oxidation
   Aminoacetaldehyde + H2O + NAD+ → Glycine + 2 H+ + NADH  (cytosol)
   Genes: WP_020168192.1

Subsystem: Sulfur metabolism